m9-EX_T4hcinnm_e:4.04Context_Model (extrevaro/e-merlin): Alternate Carbon and Nitrogen source, D Amino acids Metabolism
Organism: Pseudomonas putida KT2440
8 reactions and 4 genes.
The model file names no subsystems; reactions are grouped by the subsystem or pathway that their identifiers have in BiGG, VMH, KEGG or MetaCyc, so a group may be only a fragment of its pathway.

reaction | equation | compartment | EC | gene rule | PMID
DAAD11: D Amino acid dehydrogenase  tyr D | FAD + H2O + D Tyrosine → 3-(4-Hydroxyphenyl)pyruvate + FADH2 + Ammonium | cytosol | - | PP_2246 or PP_4434 or PP_5270 | -
DAAD12: D Amino acid dehydrogenase  val D | FAD + H2O + D Valine → 3-Methyl-2-oxobutanoate + FADH2 + Ammonium | cytosol | - | PP_2246 or PP_4434 or PP_5270 | -
DAAD2: D Amino acid dehydrogenase  arg D | D-Arginine + FAD + H2O → 2-Oxoarginine + FADH2 + Ammonium | cytosol | - | PP_2246 or PP_4434 or PP_5270 | -
DAAD3: D Amino acid dehydrogenase  leu D | FAD + H2O + D Leucine → 4-Methyl-2-oxopentanoate + FADH2 + Ammonium | cytosol | - | PP_2246 or PP_4434 or PP_5270 | -
DAAD4: D Amino acid dehydrogenase  D met | FAD + H2O + D-Methionine → 2-keto-4-methylthiobutyrate + FADH2 + Ammonium | cytosol | - | PP_2246 or PP_4434 or PP_5270 | -
DAAD5: D Amino acid dehydrogenase  orn D | FAD + H2O + D-Ornithine → 5-Amino-2-oxopentanoate + FADH2 + Ammonium | cytosol | - | PP_2246 or PP_4434 or PP_5270 | -
DAAD7: D Amino acid dehydrogenase  pro D | FAD + D-Proline → 1-Pyrroline-2-carboxylate + FADH2 + H+ | cytosol | - | PP_2246 or PP_4434 or PP_5270 | -
1P2CBXLR: Delta1 piperideine 2 carboxylate reductase | 1-Pyrroline-2-carboxylate + 2 H+ + NADPH → NADP+ + L-Proline | cytosol | - | PP_3591 | -